SRR9219933.asm1 (Gibbons-Lab/2021_microbiome_course_data): genome-scale metabolic model of an organism or community that the file does not name
File SRR9219933.asm1.xml.gz in the GitHub repository Gibbons-Lab/2021_microbiome_course_data.
Description: This model was built with CarveMe version 1.5.1

The model has 2180 reactions, 1412 metabolites and 547 genes. Metabolites by compartment: cytosol 942, extracellular space 240, periplasm 230.
The model file names no subsystems; reactions are grouped by the subsystem or pathway that their identifiers have in BiGG, VMH, KEGG or MetaCyc, so a group may be only a fragment of its pathway.

Subsystems (reactions, genes):
- Exchange and demand reactions: 239, 0
- Transport, Inner Membrane: 199, 95
- Transport: 161, 127
- Alternate Carbon Metabolism: 98, 71
- Cofactor and Prosthetic Group Biosynthesis: 98, 69
- Nucleotide Salvage Pathway: 95, 43
- Glycerophospholipid metabolism: 88, 8
- PHAs Metabolism: 82, 2
- Transport, Outer Membrane Porin: 78, 1
- Fatty Acid Metabolism: 58, 12
- Cell Envelope Biosynthesis: 48, 25
- Transport, extracellular: 46, 27
- Reactions with no subsystem: 44, 28
- Inorganic Ion Transport and Metabolism: 44, 36
- Amino Acid Metabolism: 41, 24
- Membrane Lipid Metabolism: 33, 5
- Arginine and proline metabolism: 30, 20
- Purine and Pyrimidine Biosynthesis: 29, 31
- Methionine Metabolism: 27, 15
- Glycolysis / Gluconeogenesis: 25, 27
- Transport, Outer Membrane: 24, 0
- Murein Recycling: 22, 9
- Valine, leucine, and isoleucine metabolism: 20, 16
- Tyrosine, Tryptophan, and Phenylalanine Metabolism: 20, 24
- Amino acids and related molecules: 16, 11
- Threonine and Lysine Metabolism: 16, 21
- Cofactor and Prosthetic Group Metabolism: 16, 16
- Pentose phosphate pathway: 14, 13
- Cysteine Metabolism: 13, 14
- Butanoate metabolism: 13, 10
- Nucleotide Metabolism: 13, 12
- Histidine metabolism: 13, 11
- Pyruvate metabolism: 12, 13
- Citric Acid Cycle: 12, 14
- ATP-driven transport: 12, 14
- Alternate Carbon and Nitrogen source, Amines and Polyamines Metabolism: 12, 2
- Starch and sucrose metabolism: 12, 11
- Folate Metabolism: 12, 11
- Purine metabolism: 11, 8
- Glycine and Serine Metabolism: 11, 15
- Oxidative Phosphorylation: 11, 15
- Xenobiotic tolerance: 10, 1
- Polyprenyl Metabolism: 8, 3
- Metabolite Repair: 8, 2
- Alternate Carbon, Levulinate Metabolism: 7, 1
- Glycine, serine and threonine metabolism: 7, 6
- Fatty acid activation: 7, 6
- Glutamate metabolism: 7, 13
- Carbohydrates and related molecules: 6, 5
- Pentose and glucuronate interconversions: 6, 2
- Murein Biosynthesis: 6, 4
- Transport of unknown mechanism: 6, 0
- Nitrogen metabolism: 6, 4
- Valine, leucine and isoleucine degradation: 6, 3
- Iron uptake and metabolism: 6, 2
- Lipid Metabolism: 6, 3
- Vitamins and Cofactor Biosynthesis: 6, 2
- Transport, ABC system: 5, 11
- Fructose and mannose metabolism: 5, 3
- Lysine metabolism: 5, 3
- Thiamine metabolism: 5, 4
- Alanine and Aspartate Metabolism: 5, 10
- Aromatic Compound degradation: 5, 3
- Secondary transporters: 5, 3
- Folate biosynthesis: 5, 3
- Aromatic Compounds Degradation, B Ketoadipate pathway: 4, 1
- Fatty Acid Degradation: 4, 7
- Redox Metabolism: 4, 5
- Methylglyoxal Metabolism: 4, 6
- Pyrimidine metabolism: 4, 3
- Glyoxylate and dicarboxylate metabolism: 4, 3
- Glyoxylate Metabolism: 4, 3
- Sterol Biosynthesis: 4, 1
- Fatty acid synthesis: 4, 1
- Xylan Metabolism: 4, 2
- Central Metabolism: 3, 3
- Energy Production and Conversion: 3, 1
- Amino acid metabolism: Valine, Leucine and Isoleucine biosynthesis: 3, 3
- Purine metabolism (De novo): 3, 4
- Sulfur metabolism: 3, 0
- Transport, solvent extrusion: 3, 2
- PEP-dependent transporter: 3, 2
- Galactose metabolism: 3, 2
- Lipids: 3, 2
- Inositol phosphate metabolism: 3, 2
- Anaplerotic Reactions: 3, 4
- Nucleotides and nucleic acids: 3, 2
- Cell Wall/Membrane/Envelope Metabolism: 3, 2
- Ubiquinone and other terpenoid-quinone biosynthesis: 2, 0
- Benzoate degradation: 2, 1
- Selenoamino acid metabolism: 2, 2
- Lysine biosynthesis: 2, 2
- Stickland Reaction: 2, 2
- Other Amino Acid Metabolism: 2, 3
- One carbon pool by folate: 2, 2
- NAD Metabolism: 2, 2
- Cholesterol metabolism: 2, 2
- Glucan Metabolism: 2, 2
- Mannan Metabolism: 2, 0
- Terpenoid backbone biosynthesis: 2, 1
- Channel-type facilitator: 2, 1
- Biomass and maintenance functions: 2, 1
- Vitamin B6 metabolism: 2, 0
- TCA cycle: 2, 3
- Inorganic polyphosphates metabolism: 2, 1
- Pantothenate and CoA biosynthesis: 1, 0
- Aminosugars metabolism: 1, 1
- Riboflavin metabolism: 1, 2
- Alternate Carbon, Butanediol Metabolism: 1, 1
- Nucleotides: 1, 1
- Coenzymes and prosthetic groups: 1, 1
- Amino acid metabolism: Cysteine and Methionine metabolism: 1, 2
- IMP Biosynthesis: 1, 2
- Glycerolipid metabolism: 1, 3
- Phenylalanine, tyrosine and tryptophan biosynthesis: 1, 2
- Cofactor and Prosthetic Group Biosynthesis, Pantothenate and CoA Biosynthesis: 1, 1
- Alanine, aspartate and glutamate metabolism: 1, 1
- Cell Envelope Biosynthesis, Cellulose Metabolism: 1, 1
- Other function: 1, 1
- Carbon metabolism: 1, 0
- Heavy Metal Tolerance: 1, 1
- Membrane bioenergetics: 1, 1
- Alternate Carbon and Nitrogen source, D Amino acids Metabolism: 1, 0
- Pyrimidine catabolism: 1, 1
- Methionine Salvage: 1, 0
- Lysine degradation: 1, 0
- Glutathione metabolism: 1, 1
- Hydrogen production: 1, 0
- Phenylacetyl-CoA pathway: 1, 1
- Sulfite metabolism: 1, 0
- Citrate cycle (TCA cycle): 1, 1
- Fatty acid elongation: 1, 1
- L-alpha-aminoadipic acid (L-AAA) biosynthesis: 1, 0
- Laminarine Metabolism: 1, 2
- Alternate Carbon: 1, 1
- Cofactor biosynthesis: Folate biosynthesis: 1, 1
- Nicotinate and nicotinamide metabolism: 1, 1
- Other: 1, 0
- NO3 transport: 1, 0
- Nitrite metabolism: 1, 1
- ORN transport: 1, 1
- Phenylalanine metabolism: 1, 0
- Aromatic Compounds Degradation, Phenylacetyl CoA Catabolom: 1, 0
- Pyruvate metabolism/TCA Reactions: 1, 1
- Calvin cycle/Pentose phosphate pathway: 1, 1
- Propanoate metabolism: 1, 2
- CoA Biosynthesis: 1, 1
- Translation: 1, 2
- Raffinose Metabolism: 1, 1
- Alternate Carbon source: 1, 1
- Oxidoreduction of electron transfer metabolites: 1, 1
- Sulfur Cysteine and methionine metabolism: 1, 0
- Thiamin Biosynthesis: 1, 1
- Tryptophan metabolism: 1, 4
- Aminosugar metabolism: 1, 1
- Peptidoglycan Metabolism: 1, 1

Biomass reaction Biomass reaction: 0.000223 10-Formyltetrahydrofolate + 0.513689 L-Alanine + 0.000223 S-Adenosyl-L-methionine + 0.295792 L-Arginine + 0.241055 L-Asparagine + 0.241055 L-Aspartate + 54.1248 ATP + 0.005205 Calcium + 0.005205 Chloride + 0.000576 Coenzyme A + 0.0001 Co2+ + 0.133508 CTP + 0.000709 Copper + 0.09158 L-Cysteine + 0.026166 DATP + 0.027017 DCTP + 0.027017 DGTP + 0.026166 DTTP + 0.000223 Flavin adenine dinucleotide oxidized + 0.006715 Fe2+ + 0.007808 Iron (Fe3+) + 0.26316 L-Glutamine + 0.26316 L-Glutamate + 0.612638 Glycine + 0.215096 GTP + 48.6015 H2O + 0.094738 L-Histidine + 0.290529 L-Isoleucine + 0.195193 Potassium + 0.450531 L-Leucine + 0.343161 L-Lysine + 0.153686 L-Methionine + 0.008675 Magnesium + 0.000223 5,10-Methylenetetrahydrofolate + 0.000691 Manganese + 0.0001 Menaquinol 8 + 0.001831 Nicotinamide adenine dinucleotide + 0.000447 Nicotinamide adenine dinucleotide phosphate + 0.185265 L-Phenylalanine + 0.221055 L-Proline + 0.000223 Pyridoxal 5'-phosphate + 0.000223 Riboflavin C17H20N4O6 + 0.215792 L-Serine + 0.004338 Sulfate + 0.000223 5,6,7,8-Tetrahydrofolate + 0.000223 Thiamine diphosphate + 0.253687 L-Threonine + 0.056843 L-Tryptophan + 0.137896 L-Tyrosine + 0.1 Undecaprenyl-diphospho-N-acetylmuramoyl-(N-acetylglucosamine)-L-ala-D-glu-meso-2,6-diaminopimeloyl-D-ala-D-ala + 0.144104 UTP + 0.423162 L-Valine + 0.000341 Zinc => 53.95 ADP + 53.95 H+ + 53.9457 Phosphate + 0.773903 Diphosphate